Pathway: Pyruvate metabolism - Polaribacter sp. MED152
KEGG pathway pom00620
Organism: Polaribacter sp. MED152 (Prokaryotes > Bacteria > Bacteroidota > Polaribacter)
Derived from the reference map by orthology, which does not show that the pathway is active here.
Class: Metabolism > Carbohydrate metabolism

Pyruvate oxidation, pyruvate => acetyl-CoA (module M00307, complete in this genome)
1) Pyruvate + Thiamin diphosphate => 2-(alpha-Hydroxyethyl)thiamine diphosphate. Pyruvate + Thiamin diphosphate <=> 2-(alpha-Hydroxyethyl)thiamine diphosphate + CO2 (R00014, EC 1.2.4.1). Catalysed by pyruvate dehydrogenase E1 component subunit alpha: pdhA (MED152_03340); pyruvate dehydrogenase E1 component subunit beta: pdhB (MED152_11934).
2) 2-(alpha-Hydroxyethyl)thiamine diphosphate + Enzyme N6-(lipoyl)lysine <=> [Dihydrolipoyllysine-residue acetyltransferase] S-acetyldihydrolipoyllysine + Thiamin diphosphate (R03270, EC 1.2.4.1). Catalysed by pyruvate dehydrogenase E1 component subunit alpha: pdhA; pyruvate dehydrogenase E1 component subunit beta: pdhB.
3) [Dihydrolipoyllysine-residue acetyltransferase] S-acetyldihydrolipoyllysine <=> Acetyl-CoA + Enzyme N6-(dihydrolipoyl)lysine. Acetyl-CoA + Enzyme N6-(dihydrolipoyl)lysine <=> CoA + [Dihydrolipoyllysine-residue acetyltransferase] S-acetyldihydrolipoyllysine (R02569, EC 2.3.1.12). Catalysed by pyruvate dehydrogenase E2 component (dihydrolipoyllysine-residue acetyltransferase): MED152_03345.
Alternative to steps 1-3: Pyruvate => Acetyl-CoA. Pyruvate + CoA + NAD+ <=> Acetyl-CoA + CO2 + NADH + H+ (R00209, EC 1.2.1.104). Catalysed by pyruvate dehydrogenase E1 component subunit alpha: pdhA; pyruvate dehydrogenase E1 component subunit beta: pdhB; dihydrolipoyl dehydrogenase: MED152_03895, MED152_09985; pyruvate dehydrogenase E2 component (dihydrolipoyllysine-residue acetyltransferase): MED152_03345.
4) Enzyme N6-(dihydrolipoyl)lysine <=> Enzyme N6-(lipoyl)lysine. Enzyme N6-(dihydrolipoyl)lysine + NAD+ <=> Enzyme N6-(lipoyl)lysine + NADH + H+ (R07618, EC 1.8.1.4). Catalysed by dihydrolipoyl dehydrogenase: MED152_03895, MED152_09985.

Phosphate acetyltransferase-acetate kinase pathway, acetyl-CoA => acetate (module M00579, complete in this genome)
1) Acetyl-CoA <=> Acetyl phosphate. Acetyl-CoA + Orthophosphate <=> CoA + Acetyl phosphate (R00230, EC 2.3.1.8). Catalysed by phosphate acetyltransferase: pta (MED152_00555).
2) Acetyl phosphate <=> Acetate. ATP + Acetate <=> ADP + Acetyl phosphate (R00315, EC 2.7.2.1). Catalysed by acetate kinase: ackA (MED152_00550).

CAM (Crassulacean acid metabolism), dark (module M00168, complete in this genome)
1) Phosphoenolpyruvate + CO2 => Oxaloacetate. Orthophosphate + Oxaloacetate <=> H2O + Phosphoenolpyruvate + CO2 (R00345, EC 4.1.1.31). Catalysed by phosphoenolpyruvate carboxylase: ppc (MED152_09950).
2) Oxaloacetate <=> (S)-Malate. (S)-Malate + NAD+ <=> Oxaloacetate + NADH + H+ (R00342, EC 1.1.1.37). Catalysed by malate dehydrogenase: mdh (MED152_12129).

Further reactions
(S)-Malate <=> Pyruvate + CO2. (S)-Malate + NADP+ <=> Pyruvate + CO2 + NADPH + H+ (R00216, EC 1.1.1.40). Catalysed by malate dehydrogenase (oxaloacetate-decarboxylating)(NADP+): maeB (MED152_06685).
Phosphoenolpyruvate => Pyruvate. ATP + Pyruvate <=> ADP + Phosphoenolpyruvate (R00200, EC 2.7.1.40). Catalysed by pyruvate kinase: MED152_08180.
Acetate <=> Acetyl adenylate. ATP + Acetate <=> Diphosphate + Acetyl adenylate (R00316, EC 6.2.1.1). Catalysed by acetyl-CoA synthetase: acs (MED152_13179).
Acetyl adenylate <=> Acetyl-CoA. Acetyl adenylate + CoA <=> AMP + Acetyl-CoA (R00236, EC 6.2.1.1). Catalysed by acetyl-CoA synthetase: acs.
Acetyl-CoA => Acetoacetyl-CoA. 2 Acetyl-CoA <=> CoA + Acetoacetyl-CoA (R00238, EC 2.3.1.9). Catalysed by acetyl-CoA C-acetyltransferase: MED152_04775.
Acetyl-CoA => (S)-Malate. (S)-Malate + CoA <=> Acetyl-CoA + H2O + Glyoxylate (R00472, EC 2.3.3.9). Catalysed by malate synthase: aceB (MED152_00575).
Pyruvate => Oxaloacetate. ATP + Pyruvate + HCO3- <=> ADP + Orthophosphate + Oxaloacetate (R00344, EC 6.4.1.1). Catalysed by pyruvate carboxylase: MED152_04060.
Acetyl-CoA => Malonyl-CoA. ATP + Acetyl-CoA + HCO3- <=> ADP + Orthophosphate + Malonyl-CoA (R00742, EC 6.4.1.2). Catalysed by acetyl-CoA carboxylase, biotin carboxylase subunit: accC (MED152_09235); acetyl-CoA carboxylase carboxyl transferase subunit alpha: accA (MED152_03425); acetyl-CoA carboxylase carboxyl transferase subunit beta: accD (MED152_11114); acetyl-CoA carboxylase biotin carboxyl carrier protein: MED152_09230.
Acetyl-CoA => alpha-Isopropylmalate. alpha-Isopropylmalate + CoA <=> Acetyl-CoA + 3-Methyl-2-oxobutanoic acid + H2O (R01213, EC 2.3.3.13). Catalysed by 2-isopropylmalate synthase: leuA3 (MED152_10200).
Oxaloacetate <=> Phosphoenolpyruvate. ATP + Oxaloacetate <=> ADP + Phosphoenolpyruvate + CO2 (R00341, EC 4.1.1.49). Catalysed by phosphoenolpyruvate carboxykinase (ATP): pckA (MED152_11854).
Phosphoenolpyruvate => Pyruvate. Nucleoside triphosphate + Pyruvate <=> NDP + Phosphoenolpyruvate (R02320, EC 2.7.1.40). Catalysed by pyruvate kinase: MED152_08180.
(S)-Malate <=> Fumarate. (S)-Malate <=> Fumarate + H2O (R01082, EC 4.2.1.2). Catalysed by fumarate hydratase, class II: fumC (MED152_02725).

Compounds on the reference map, across all species
Pyruvate; Acetyl-CoA; Acetate; Oxaloacetate; Succinate; Formate; Thiamin diphosphate; Phosphoenolpyruvate; Malonyl-CoA; Acetaldehyde; Fumarate; (S)-Malate; (S)-Lactate; Acetyl phosphate; (R)-Lactate; Acetoacetyl-CoA; (S)-Lactaldehyde; Ethanol; Methylglyoxal; (R)-Lactaldehyde; (R)-2-Hydroxybutane-1,2,4-tricarboxylate; (R)-2-Ethylmalate; alpha-Isopropylmalate; Acetylenedicarboxylate; (R)-S-Lactoylglutathione; 2-Hydroxyethylenedicarboxylate; 2-(alpha-Hydroxyethyl)thiamine diphosphate; Acetyl adenylate; 2-Propylmalate; Enzyme N6-(lipoyl)lysine; Enzyme N6-(dihydrolipoyl)lysine; [Dihydrolipoyllysine-residue acetyltransferase] S-acetyldihydrolipoyllysine

Modules complete in this genome
Phosphate acetyltransferase-acetate kinase pathway, acetyl-CoA => acetate (M00579)
CAM (Crassulacean acid metabolism), dark (M00168)
Pyruvate oxidation, pyruvate => acetyl-CoA (M00307)

Related pathways
Glycolysis / Gluconeogenesis; Citrate cycle (TCA cycle); Fatty acid biosynthesis; Alanine, aspartate and glutamate metabolism; Glycine, serine and threonine metabolism; Valine, leucine and isoleucine biosynthesis; Lysine biosynthesis; Glyoxylate and dicarboxylate metabolism; Propanoate metabolism; Butanoate metabolism; Nicotinate and nicotinamide metabolism
